A KEGG organism pathway
Organism: Cellulophaga baltica 18 (Prokaryotes > Bacteria > Bacteroidota > Cellulophaga)
Genes are placed on KEGG's reference pathway by orthology. The organism may not use every step.

Reaction sequence 1 (genes listed for only part of it)
1. Propanoyl-CoA => (S)-Methylmalonyl-CoA. Reaction R01859. No gene is listed for this step.
2. (S)-Methylmalonyl-CoA <=> (R)-Methylmalonyl-CoA. (R)-Methylmalonyl-CoA <=> (S)-Methylmalonyl-CoA (R02765, EC 5.1.99.1). Catalysed by methylmalonyl-CoA/ethylmalonyl-CoA epimerase: M666_04740.
3. (R)-Methylmalonyl-CoA <=> Succinyl-CoA (R00833, EC 5.4.99.2). Catalysed by methylmalonyl-CoA mutase: M666_11130, M666_11135.

Further reactions
  L-Leucine <=> 4-Methyl-2-oxopentanoate. L-Leucine + 2-Oxoglutarate <=> 4-Methyl-2-oxopentanoate + L-Glutamate (R01090, EC 2.6.1.42). Catalysed by branched-chain amino acid aminotransferase: M666_19255, M666_13365.
  4-Methyl-2-oxopentanoate + Thiamin diphosphate => 3-Methyl-1-hydroxybutyl-ThPP. 4-Methyl-2-oxopentanoate + Thiamin diphosphate <=> 3-Methyl-1-hydroxybutyl-ThPP + CO2 (R07601, EC 1.2.4.4). Catalysed by 2-oxoisovalerate dehydrogenase E1 component: M666_15670.
  3-Methyl-1-hydroxybutyl-ThPP + Enzyme N6-(lipoyl)lysine <=> [Dihydrolipoyllysine-residue (2-methylpropanoyl)transferase] S-(3-methylbutanoyl)dihydrolipoyllysine + Thiamin diphosphate (R07602, EC 1.2.4.4). Catalysed by 2-oxoisovalerate dehydrogenase E1 component: M666_15670.
  Enzyme N6-(dihydrolipoyl)lysine => Enzyme N6-(lipoyl)lysine. Enzyme N6-(dihydrolipoyl)lysine + NAD+ <=> Enzyme N6-(lipoyl)lysine + NADH + H+ (R07618, EC 1.8.1.4). Catalysed by dihydrolipoyl dehydrogenase: M666_14790, M666_11345.
  3-Methylcrotonyl-CoA => 3-Methylglutaconyl-CoA. ATP + 3-Methylcrotonyl-CoA + HCO3- <=> ADP + Orthophosphate + 3-Methylglutaconyl-CoA (R04138, EC 6.4.1.4). Catalysed by 3-methylcrotonyl-CoA carboxylase beta subunit: M666_13760.
  (S)-3-Hydroxy-3-methylglutaryl-CoA => Acetoacetate. (S)-3-Hydroxy-3-methylglutaryl-CoA <=> Acetyl-CoA + Acetoacetate (R01360, EC 4.1.3.4). Catalysed by hydroxymethylglutaryl-CoA lyase: M666_19095.
  3-Methyl-2-oxobutanoic acid + Thiamin diphosphate => 2-Methyl-1-hydroxypropyl-ThPP. 3-Methyl-2-oxobutanoic acid + Thiamin diphosphate <=> 2-Methyl-1-hydroxypropyl-ThPP + CO2 (R07599, EC 1.2.4.4). Catalysed by 2-oxoisovalerate dehydrogenase E1 component: M666_15670.
  2-Methyl-1-hydroxypropyl-ThPP + Enzyme N6-(lipoyl)lysine <=> [Dihydrolipoyllysine-residue (2-methylpropanoyl)transferase] S-(2-methylpropanoyl)dihydrolipoyllysine + Thiamin diphosphate (R07600, EC 1.2.4.4). Catalysed by 2-oxoisovalerate dehydrogenase E1 component: M666_15670.
  (S)-3-Methyl-2-oxopentanoic acid + Thiamin diphosphate => 2-Methyl-1-hydroxybutyl-ThPP. (S)-3-Methyl-2-oxopentanoic acid + Thiamin diphosphate <=> 2-Methyl-1-hydroxybutyl-ThPP + CO2 (R07603, EC 1.2.4.4). Catalysed by 2-oxoisovalerate dehydrogenase E1 component: M666_15670.
  Enzyme N6-(lipoyl)lysine + 2-Methyl-1-hydroxybutyl-ThPP => [Dihydrolipoyllysine-residue (2-methylpropanoyl)transferase] S-(2-methylbutanoyl)dihydrolipoyllysine + Thiamin diphosphate. 2-Methyl-1-hydroxybutyl-ThPP + Enzyme N6-(lipoyl)lysine <=> [Dihydrolipoyllysine-residue (2-methylpropanoyl)transferase] S-(2-methylbutanoyl)dihydrolipoyllysine + Thiamin diphosphate (R07604, EC 1.2.4.4). Catalysed by 2-oxoisovalerate dehydrogenase E1 component: M666_15670.
  2-Methylacetoacetyl-CoA => Propanoyl-CoA + Acetyl-CoA. Propanoyl-CoA + Acetyl-CoA <=> CoA + 2-Methylacetoacetyl-CoA (R00927, EC 2.3.1.16). Catalysed by acetyl-CoA acyltransferase: M666_18280.
  Acetyl-CoA <=> Acetoacetyl-CoA. 2 Acetyl-CoA <=> CoA + Acetoacetyl-CoA (R00238, EC 2.3.1.16, 2.3.1.9). Catalysed by acetyl-CoA C-acetyltransferase: M666_11665; acetyl-CoA acyltransferase: M666_18280.
  (S)-Methylmalonate semialdehyde => Methylmalonate. (S)-Methylmalonate semialdehyde + NAD+ + H2O <=> Methylmalonate + NADH + H+ (R03869, EC 1.2.1.3). Catalysed by aldehyde dehydrogenase (NAD+): M666_14905.
  Acetoacetate <=> Acetoacetyl-CoA. Succinyl-CoA + Acetoacetate <=> Succinate + Acetoacetyl-CoA (R00410, EC 2.8.3.5). Catalysed by 3-oxoacid CoA-transferase subunit A: M666_05235; 3-oxoacid CoA-transferase subunit B: M666_05230.
  L-Valine <=> 3-Methyl-2-oxobutanoic acid. L-Valine + 2-Oxoglutarate <=> 3-Methyl-2-oxobutanoic acid + L-Glutamate (R01214, EC 2.6.1.42). Catalysed by branched-chain amino acid aminotransferase: M666_19255, M666_13365.
  L-Isoleucine <=> (S)-3-Methyl-2-oxopentanoic acid. L-Isoleucine + 2-Oxoglutarate <=> (S)-3-Methyl-2-oxopentanoic acid + L-Glutamate (R02199, EC 2.6.1.42). Catalysed by branched-chain amino acid aminotransferase: M666_19255, M666_13365.

Name of this pathway: Valine, leucine and isoleucine degradation - Cellulophaga baltica 18
KEGG pathway cbat00280
Class: Metabolism > Amino acid metabolism
